Nucleotide sugar metabolism in Clostridioides difficile QCD 23m63
Subsystem of AGORA2 Clostridioides difficile QCD 23m63, a genome-scale metabolic model of Clostridioides difficile QCD 23m63, version 2.01. It holds 3 reactions and 6 genes.

1. CDP-3,6-dideoxy-D-glucose 2-epimerase
   CDP-3,6-dideoxy-D-glucose ⇌ CDP-3,6-dideoxy-D-mannose  (cytosol)
   Genes: WP_003418794.1 or QAE_RS0204860

2. Glucose-1-Phosphate Thymidylyltransferase, EC 2.7.7.24
   dTTP + D-Glucose 1-phosphate + proton → dTDP-glucose(2-) + Diphosphate  (cytosol)
   Genes: QAE_RS0201335 or WP_003420981.1
   MetaNetX MNXR69063

3. DTDPglucose 4, 6-Dehydratase, EC 4.2.1.46
   dTDP-glucose(2-) → dTDP-4-dehydro-6-deoxy-alpha-D-glucose(2-) + Water  (cytosol)
   Genes: WP_009904815.1 or QAE_RS0201345
   MetaNetX MNXR5009

Genes: WP_003418794.1, QAE_RS0204860, QAE_RS0201335, WP_003420981.1, WP_009904815.1, QAE_RS0201345